# Bacterial secretion system - Campylobacter jejuni 4031
KEGG pathway cjx03070
Organism: Campylobacter jejuni 4031 (Prokaryotes > Bacteria > Campylobacterota > Campylobacter)
Projected from a reference pathway through KEGG orthologs, so not all of it need apply to this organism.
Only part of this genome's gene assignments is listed here.
Class: Environmental Information Processing > Membrane transport

## Genes
- BN867_14420: Type IV fimbrial assembly, ATPase PilB [K02454; EC 7.4.2.8]
- BN867_09350: Protein export cytoplasm protein SecA ATPase RNA helicase (TC 3.A.5.1.1) [K03070; EC 7.4.2.8]
- BN867_04420: Preprotein translocase subunit SecE (TC 3.A.5.1.1) [K03073]
- BN867_02100: Preprotein translocase subunit SecG (TC 3.A.5.1.1) [K03075]
- BN867_16600: Preprotein translocase secY subunit (TC 3.A.5.1.1) [K03076]
- BN867_07250: Signal recognition particle, subunit Ffh SRP54 (TC 3.A.5.1.1) [K03106; EC 3.6.5.4]
- BN867_12010: Signal recognition particle receptor protein FtsY (=alpha subunit) (TC 3.A.5.1.1) [K03110]
- BN867_10860: Preprotein translocase subunit YajC (TC 3.A.5.1.1) [K03210]
- BN867_09500: Inner membrane protein translocase component YidC, long form [K03217]
